Valine, leucine and isoleucine degradation in Sneathia vaginalis
Subsystem of KBase model GCF_000973085.1, a genome-scale metabolic model of Sneathia vaginalis. It holds 7 reactions and 1 gene.
The model file names no subsystems; reactions are grouped by the subsystem or pathway that their identifiers have in BiGG, VMH, KEGG or MetaCyc, so a group may be only a fragment of its pathway.

1. acetyl-CoA:propanoyl-CoA 2-C-acetyltransferase (rxn00676_c0), EC 2.3.1.16, 2.3.1.9
   Acetyl-CoA + Propionyl-CoA <=> CoA + 2-Methylacetoacetyl-CoA  (cytosol)
   Genes: VC03_RS01120

2. (2S,3S)-3-hydroxy-2-methylbutanoyl-CoA:NAD+ oxidoreductase (rxn02933_c0), EC 1.1.1.178, 1.1.1.35
   NADH + H+ + 2-Methylacetoacetyl-CoA => NAD + 2-methyl-3-hydroxy-butyryl-CoA  (cytosol)

3. (2S,3S)-3-Hydroxy-2-methylbutanoyl-CoA hydro-liase (rxn02934_c0), EC 4.2.1.17
   2-methyl-3-hydroxy-butyryl-CoA => H2O + Tiglyl-CoA  (cytosol)

4. L-Valine:NAD+ oxidoreductase(deaminating) (rxn01045_c0), EC 1.4.1.-, 1.4.1.23, 1.4.1.9
   NADH + NH3 + H+ + 3-Methyl-2-oxobutanoate => H2O + NAD + L-Valine  (cytosol)

5. L-leucine:NAD+ oxidoreductase(deaminating) (rxn00804_c0), EC 1.4.1.9
   NADH + NH3 + H+ + 4MOP => H2O + NAD + L-Leucine  (cytosol)

6. (S)-3-Hydroxy-3-methylglutaryl-CoA hydro-lyase (trans-3-methylglutaconyl-CoA-forming) (rxn01504_c0), EC 4.2.1.18
   HMG-CoA => H2O + 3-Methylglutaconyl-CoA  (cytosol)

7. 3-Methylcrotonoyl-CoA:carbon-dioxide ligase (ADP-forming) (rxn02889_c0), EC 6.4.1.4
   ADP + Phosphate + H+ + 3-Methylglutaconyl-CoA => ATP + H2CO3 + Dimethylacryloyl-CoA  (cytosol)